Reactions with no subsystem in an organism or community that the file does not name (part 154 of 494)
Subsystem of ME_matrix_GlcAer_WT (opencobra/cobratoolbox), a genome-scale metabolic model of an organism or community that the file does not name. It holds 61636 reactions.

- 84 EF-G.GTP + 7 EF-Tu.GTP.ala1-tRNA + 2 EF-Tu.GTP.ala2-tRNA + EF-Tu.GTP.arg1-tRNA + 2 EF-Tu.GTP.asn1-tRNA + EF-Tu.GTP.asp1-tRNA + 4 EF-Tu.GTP.gln1-tRNA + 2 EF-Tu.GTP.gln2-tRNA + 9 EF-Tu.GTP.glu1-tRNA + 6 EF-Tu.GTP.gly1-tRNA + 2 EF-Tu.GTP.hisR-tRNA + 3 EF-Tu.GTP.ile1-tRNA + 7 EF-Tu.GTP.leu1-tRNA + EF-Tu.GTP.leuU-tRNA + 7 EF-Tu.GTP.lys1-tRNA + EF-Tu.GTP.met1-tRNA + 4 EF-Tu.GTP.phe1-tRNA + EF-Tu.GTP.pro1-tRNA + EF-Tu.GTP.pro2-tRNA + 2 EF-Tu.GTP.ser1-tRNA + EF-Tu.GTP.ser2-tRNA + 3 EF-Tu.GTP.serV-tRNA + 4 EF-Tu.GTP.thr1-tRNA + 6 EF-Tu.GTP.thr2-tRNA + 3 EF-Tu.GTP.val1-tRNA + 4 EF-Tu.GTP.val3-tRNA + 420 mg2 + rib_ini_b2415_1 -> rib_70_elo1_b2415_1_cplx. tl_elo_b2415_1_rib1, no gene assigned.
- 83 H2O + rib_70_elo1_b2415_1_cplx -> 83 EF-G.GDP + 83 EF-Tu.GDP + 7 ala1_tRNA + 2 ala2_tRNA + arg1_tRNA + 2 asn1_tRNA + asp1_tRNA + fmet_tRNA + 4 gln1_tRNA + 2 gln2_tRNA + 8 glu1_tRNA + 6 gly1_tRNA + 166 H+ + 2 hisR_tRNA + 3 ile1_tRNA + 7 leu1_tRNA + leuU_tRNA + 7 lys1_tRNA + met1_tRNA + 420 mg2 + 4 phe1_tRNA + 166 Phosphate + pro1_tRNA + pro2_tRNA + rib_70_elo2_b2415_1_cplx + 2 ser1_tRNA + ser2_tRNA + 3 serV_tRNA + 4 thr1_tRNA + 6 thr2_tRNA + 3 val1_tRNA + 4 val3_tRNA. tl_elo_b2415_1_rib2, no gene assigned.
- 168 EF-G.GTP + 14 EF-Tu.GTP.ala1-tRNA + 4 EF-Tu.GTP.ala2-tRNA + 2 EF-Tu.GTP.arg1-tRNA + 4 EF-Tu.GTP.asn1-tRNA + 2 EF-Tu.GTP.asp1-tRNA + 8 EF-Tu.GTP.gln1-tRNA + 4 EF-Tu.GTP.gln2-tRNA + 18 EF-Tu.GTP.glu1-tRNA + 12 EF-Tu.GTP.gly1-tRNA + 4 EF-Tu.GTP.hisR-tRNA + 6 EF-Tu.GTP.ile1-tRNA + 14 EF-Tu.GTP.leu1-tRNA + 2 EF-Tu.GTP.leuU-tRNA + 14 EF-Tu.GTP.lys1-tRNA + 2 EF-Tu.GTP.met1-tRNA + 8 EF-Tu.GTP.phe1-tRNA + 2 EF-Tu.GTP.pro1-tRNA + 2 EF-Tu.GTP.pro2-tRNA + 4 EF-Tu.GTP.ser1-tRNA + 2 EF-Tu.GTP.ser2-tRNA + 6 EF-Tu.GTP.serV-tRNA + 8 EF-Tu.GTP.thr1-tRNA + 12 EF-Tu.GTP.thr2-tRNA + 6 EF-Tu.GTP.val1-tRNA + 8 EF-Tu.GTP.val3-tRNA + 840 mg2 + rib_ini_b2415_2 -> rib_70_elo1_b2415_2_cplx. tl_elo_b2415_2_rib1, no gene assigned.
- 166 H2O + rib_70_elo1_b2415_2_cplx -> 166 EF-G.GDP + 166 EF-Tu.GDP + 14 ala1_tRNA + 4 ala2_tRNA + 2 arg1_tRNA + 4 asn1_tRNA + 2 asp1_tRNA + 2 fmet_tRNA + 8 gln1_tRNA + 4 gln2_tRNA + 16 glu1_tRNA + 12 gly1_tRNA + 332 H+ + 4 hisR_tRNA + 6 ile1_tRNA + 14 leu1_tRNA + 2 leuU_tRNA + 14 lys1_tRNA + 2 met1_tRNA + 840 mg2 + 8 phe1_tRNA + 332 Phosphate + 2 pro1_tRNA + 2 pro2_tRNA + rib_70_elo2_b2415_2_cplx + 4 ser1_tRNA + 2 ser2_tRNA + 6 serV_tRNA + 8 thr1_tRNA + 12 thr2_tRNA + 6 val1_tRNA + 8 val3_tRNA. tl_elo_b2415_2_rib2, no gene assigned.
- 420 EF-G.GTP + 35 EF-Tu.GTP.ala1-tRNA + 10 EF-Tu.GTP.ala2-tRNA + 5 EF-Tu.GTP.arg1-tRNA + 10 EF-Tu.GTP.asn1-tRNA + 5 EF-Tu.GTP.asp1-tRNA + 20 EF-Tu.GTP.gln1-tRNA + 10 EF-Tu.GTP.gln2-tRNA + 45 EF-Tu.GTP.glu1-tRNA + 30 EF-Tu.GTP.gly1-tRNA + 10 EF-Tu.GTP.hisR-tRNA + 15 EF-Tu.GTP.ile1-tRNA + 35 EF-Tu.GTP.leu1-tRNA + 5 EF-Tu.GTP.leuU-tRNA + 35 EF-Tu.GTP.lys1-tRNA + 5 EF-Tu.GTP.met1-tRNA + 20 EF-Tu.GTP.phe1-tRNA + 5 EF-Tu.GTP.pro1-tRNA + 5 EF-Tu.GTP.pro2-tRNA + 10 EF-Tu.GTP.ser1-tRNA + 5 EF-Tu.GTP.ser2-tRNA + 15 EF-Tu.GTP.serV-tRNA + 20 EF-Tu.GTP.thr1-tRNA + 30 EF-Tu.GTP.thr2-tRNA + 15 EF-Tu.GTP.val1-tRNA + 20 EF-Tu.GTP.val3-tRNA + 2100 mg2 + rib_ini_b2415_5 -> rib_70_elo1_b2415_5_cplx. tl_elo_b2415_5_rib1, no gene assigned.
- 415 H2O + rib_70_elo1_b2415_5_cplx -> 415 EF-G.GDP + 415 EF-Tu.GDP + 35 ala1_tRNA + 10 ala2_tRNA + 5 arg1_tRNA + 10 asn1_tRNA + 5 asp1_tRNA + 5 fmet_tRNA + 20 gln1_tRNA + 10 gln2_tRNA + 40 glu1_tRNA + 30 gly1_tRNA + 830 H+ + 10 hisR_tRNA + 15 ile1_tRNA + 35 leu1_tRNA + 5 leuU_tRNA + 35 lys1_tRNA + 5 met1_tRNA + 2100 mg2 + 20 phe1_tRNA + 830 Phosphate + 5 pro1_tRNA + 5 pro2_tRNA + rib_70_elo2_b2415_5_cplx + 10 ser1_tRNA + 5 ser2_tRNA + 15 serV_tRNA + 20 thr1_tRNA + 30 thr2_tRNA + 15 val1_tRNA + 20 val3_tRNA. tl_elo_b2415_5_rib2, no gene assigned.
- 9184 EF-G.GTP + 800 EF-Tu.GTP.ala1-tRNA + 208 EF-Tu.GTP.ala2-tRNA + 464 EF-Tu.GTP.arg1-tRNA + 16 EF-Tu.GTP.argU-tRNA + 16 EF-Tu.GTP.argX-tRNA + 272 EF-Tu.GTP.asn1-tRNA + 624 EF-Tu.GTP.asp1-tRNA + 64 EF-Tu.GTP.cysT-tRNA + 272 EF-Tu.GTP.gln1-tRNA + 64 EF-Tu.GTP.gln2-tRNA + 960 EF-Tu.GTP.glu1-tRNA + 544 EF-Tu.GTP.gly1-tRNA + 32 EF-Tu.GTP.glyU-tRNA + 128 EF-Tu.GTP.hisR-tRNA + 800 EF-Tu.GTP.ile1-tRNA + 16 EF-Tu.GTP.ile2-tRNA + 640 EF-Tu.GTP.leu1-tRNA + 48 EF-Tu.GTP.leu2-tRNA + 144 EF-Tu.GTP.leuU-tRNA + 16 EF-Tu.GTP.leuW-tRNA + 80 EF-Tu.GTP.leuZ-tRNA + 560 EF-Tu.GTP.lys1-tRNA + 272 EF-Tu.GTP.met1-tRNA + 288 EF-Tu.GTP.phe1-tRNA + 144 EF-Tu.GTP.pro1-tRNA + 16 EF-Tu.GTP.pro2-tRNA + 16 EF-Tu.GTP.proL-tRNA + 64 EF-Tu.GTP.proM-tRNA + 64 EF-Tu.GTP.ser1-tRNA + 160 EF-Tu.GTP.ser2-tRNA + 32 EF-Tu.GTP.ser3-tRNA + 80 EF-Tu.GTP.serT-tRNA + 80 EF-Tu.GTP.serV-tRNA + 128 EF-Tu.GTP.thr1-tRNA + 80 EF-Tu.GTP.thr2-tRNA + 160 EF-Tu.GTP.thr3-tRNA + 96 EF-Tu.GTP.thrU-tRNA + 32 EF-Tu.GTP.trpT-tRNA + 144 EF-Tu.GTP.tyr1-tRNA + 224 EF-Tu.GTP.val1-tRNA + 64 EF-Tu.GTP.val2-tRNA + 272 EF-Tu.GTP.val3-tRNA + 45920 mg2 + rib_ini_b2416_16 -> rib_70_elo1_b2416_16_cplx. tl_elo_b2416_16_rib1, no gene assigned.
- 9168 H2O + rib_70_elo1_b2416_16_cplx -> 9168 EF-G.GDP + 9168 EF-Tu.GDP + 800 ala1_tRNA + 208 ala2_tRNA + 464 arg1_tRNA + 16 argU_tRNA + 16 argX_tRNA + 272 asn1_tRNA + 624 asp1_tRNA + 48 cysT_tRNA + 16 fmet_tRNA + 272 gln1_tRNA + 64 gln2_tRNA + 960 glu1_tRNA + 544 gly1_tRNA + 32 glyU_tRNA + 18336 H+ + 128 hisR_tRNA + 800 ile1_tRNA + 16 ile2_tRNA + 640 leu1_tRNA + 48 leu2_tRNA + 144 leuU_tRNA + 16 leuW_tRNA + 80 leuZ_tRNA + 560 lys1_tRNA + 272 met1_tRNA + 45920 mg2 + 288 phe1_tRNA + 18336 Phosphate + 144 pro1_tRNA + 16 pro2_tRNA + 16 proL_tRNA + 64 proM_tRNA + rib_70_elo2_b2416_16_cplx + 64 ser1_tRNA + 160 ser2_tRNA + 32 ser3_tRNA + 80 serT_tRNA + 80 serV_tRNA + 128 thr1_tRNA + 80 thr2_tRNA + 160 thr3_tRNA + 96 thrU_tRNA + 32 trpT_tRNA + 144 tyr1_tRNA + 224 val1_tRNA + 64 val2_tRNA + 272 val3_tRNA. tl_elo_b2416_16_rib2, no gene assigned.
- 574 EF-G.GTP + 50 EF-Tu.GTP.ala1-tRNA + 13 EF-Tu.GTP.ala2-tRNA + 29 EF-Tu.GTP.arg1-tRNA + EF-Tu.GTP.argU-tRNA + EF-Tu.GTP.argX-tRNA + 17 EF-Tu.GTP.asn1-tRNA + 39 EF-Tu.GTP.asp1-tRNA + 4 EF-Tu.GTP.cysT-tRNA + 17 EF-Tu.GTP.gln1-tRNA + 4 EF-Tu.GTP.gln2-tRNA + 60 EF-Tu.GTP.glu1-tRNA + 34 EF-Tu.GTP.gly1-tRNA + 2 EF-Tu.GTP.glyU-tRNA + 8 EF-Tu.GTP.hisR-tRNA + 50 EF-Tu.GTP.ile1-tRNA + EF-Tu.GTP.ile2-tRNA + 40 EF-Tu.GTP.leu1-tRNA + 3 EF-Tu.GTP.leu2-tRNA + 9 EF-Tu.GTP.leuU-tRNA + EF-Tu.GTP.leuW-tRNA + 5 EF-Tu.GTP.leuZ-tRNA + 35 EF-Tu.GTP.lys1-tRNA + 17 EF-Tu.GTP.met1-tRNA + 18 EF-Tu.GTP.phe1-tRNA + 9 EF-Tu.GTP.pro1-tRNA + EF-Tu.GTP.pro2-tRNA + EF-Tu.GTP.proL-tRNA + 4 EF-Tu.GTP.proM-tRNA + 4 EF-Tu.GTP.ser1-tRNA + 10 EF-Tu.GTP.ser2-tRNA + 2 EF-Tu.GTP.ser3-tRNA + 5 EF-Tu.GTP.serT-tRNA + 5 EF-Tu.GTP.serV-tRNA + 8 EF-Tu.GTP.thr1-tRNA + 5 EF-Tu.GTP.thr2-tRNA + 10 EF-Tu.GTP.thr3-tRNA + 6 EF-Tu.GTP.thrU-tRNA + 2 EF-Tu.GTP.trpT-tRNA + 9 EF-Tu.GTP.tyr1-tRNA + 14 EF-Tu.GTP.val1-tRNA + 4 EF-Tu.GTP.val2-tRNA + 17 EF-Tu.GTP.val3-tRNA + 2870 mg2 + rib_ini_b2416_1 -> rib_70_elo1_b2416_1_cplx. tl_elo_b2416_1_rib1, no gene assigned.
- 573 H2O + rib_70_elo1_b2416_1_cplx -> 573 EF-G.GDP + 573 EF-Tu.GDP + 50 ala1_tRNA + 13 ala2_tRNA + 29 arg1_tRNA + argU_tRNA + argX_tRNA + 17 asn1_tRNA + 39 asp1_tRNA + 3 cysT_tRNA + fmet_tRNA + 17 gln1_tRNA + 4 gln2_tRNA + 60 glu1_tRNA + 34 gly1_tRNA + 2 glyU_tRNA + 1146 H+ + 8 hisR_tRNA + 50 ile1_tRNA + ile2_tRNA + 40 leu1_tRNA + 3 leu2_tRNA + 9 leuU_tRNA + leuW_tRNA + 5 leuZ_tRNA + 35 lys1_tRNA + 17 met1_tRNA + 2870 mg2 + 18 phe1_tRNA + 1146 Phosphate + 9 pro1_tRNA + pro2_tRNA + proL_tRNA + 4 proM_tRNA + rib_70_elo2_b2416_1_cplx + 4 ser1_tRNA + 10 ser2_tRNA + 2 ser3_tRNA + 5 serT_tRNA + 5 serV_tRNA + 8 thr1_tRNA + 5 thr2_tRNA + 10 thr3_tRNA + 6 thrU_tRNA + 2 trpT_tRNA + 9 tyr1_tRNA + 14 val1_tRNA + 4 val2_tRNA + 17 val3_tRNA. tl_elo_b2416_1_rib2, no gene assigned.
- 18942 EF-G.GTP + 1650 EF-Tu.GTP.ala1-tRNA + 429 EF-Tu.GTP.ala2-tRNA + 957 EF-Tu.GTP.arg1-tRNA + 33 EF-Tu.GTP.argU-tRNA + 33 EF-Tu.GTP.argX-tRNA + 561 EF-Tu.GTP.asn1-tRNA + 1287 EF-Tu.GTP.asp1-tRNA + 132 EF-Tu.GTP.cysT-tRNA + 561 EF-Tu.GTP.gln1-tRNA + 132 EF-Tu.GTP.gln2-tRNA + 1980 EF-Tu.GTP.glu1-tRNA + 1122 EF-Tu.GTP.gly1-tRNA + 66 EF-Tu.GTP.glyU-tRNA + 264 EF-Tu.GTP.hisR-tRNA + 1650 EF-Tu.GTP.ile1-tRNA + 33 EF-Tu.GTP.ile2-tRNA + 1320 EF-Tu.GTP.leu1-tRNA + 99 EF-Tu.GTP.leu2-tRNA + 297 EF-Tu.GTP.leuU-tRNA + 33 EF-Tu.GTP.leuW-tRNA + 165 EF-Tu.GTP.leuZ-tRNA + 1155 EF-Tu.GTP.lys1-tRNA + 561 EF-Tu.GTP.met1-tRNA + 594 EF-Tu.GTP.phe1-tRNA + 297 EF-Tu.GTP.pro1-tRNA + 33 EF-Tu.GTP.pro2-tRNA + 33 EF-Tu.GTP.proL-tRNA + 132 EF-Tu.GTP.proM-tRNA + 132 EF-Tu.GTP.ser1-tRNA + 330 EF-Tu.GTP.ser2-tRNA + 66 EF-Tu.GTP.ser3-tRNA + 165 EF-Tu.GTP.serT-tRNA + 165 EF-Tu.GTP.serV-tRNA + 264 EF-Tu.GTP.thr1-tRNA + 165 EF-Tu.GTP.thr2-tRNA + 330 EF-Tu.GTP.thr3-tRNA + 198 EF-Tu.GTP.thrU-tRNA + 66 EF-Tu.GTP.trpT-tRNA + 297 EF-Tu.GTP.tyr1-tRNA + 462 EF-Tu.GTP.val1-tRNA + 132 EF-Tu.GTP.val2-tRNA + 561 EF-Tu.GTP.val3-tRNA + 94710 mg2 + rib_ini_b2416_33 -> rib_70_elo1_b2416_33_cplx. tl_elo_b2416_33_rib1, no gene assigned.
- 18909 H2O + rib_70_elo1_b2416_33_cplx -> 18909 EF-G.GDP + 18909 EF-Tu.GDP + 1650 ala1_tRNA + 429 ala2_tRNA + 957 arg1_tRNA + 33 argU_tRNA + 33 argX_tRNA + 561 asn1_tRNA + 1287 asp1_tRNA + 99 cysT_tRNA + 33 fmet_tRNA + 561 gln1_tRNA + 132 gln2_tRNA + 1980 glu1_tRNA + 1122 gly1_tRNA + 66 glyU_tRNA + 37818 H+ + 264 hisR_tRNA + 1650 ile1_tRNA + 33 ile2_tRNA + 1320 leu1_tRNA + 99 leu2_tRNA + 297 leuU_tRNA + 33 leuW_tRNA + 165 leuZ_tRNA + 1155 lys1_tRNA + 561 met1_tRNA + 94710 mg2 + 594 phe1_tRNA + 37818 Phosphate + 297 pro1_tRNA + 33 pro2_tRNA + 33 proL_tRNA + 132 proM_tRNA + rib_70_elo2_b2416_33_cplx + 132 ser1_tRNA + 330 ser2_tRNA + 66 ser3_tRNA + 165 serT_tRNA + 165 serV_tRNA + 264 thr1_tRNA + 165 thr2_tRNA + 330 thr3_tRNA + 198 thrU_tRNA + 66 trpT_tRNA + 297 tyr1_tRNA + 462 val1_tRNA + 132 val2_tRNA + 561 val3_tRNA. tl_elo_b2416_33_rib2, no gene assigned.
- 168 EF-G.GTP + 6 EF-Tu.GTP.ala1-tRNA + EF-Tu.GTP.ala2-tRNA + 3 EF-Tu.GTP.arg1-tRNA + 4 EF-Tu.GTP.asn1-tRNA + 13 EF-Tu.GTP.asp1-tRNA + EF-Tu.GTP.gln1-tRNA + 17 EF-Tu.GTP.glu1-tRNA + 15 EF-Tu.GTP.gly1-tRNA + EF-Tu.GTP.glyT-tRNA + 2 EF-Tu.GTP.hisR-tRNA + 19 EF-Tu.GTP.ile1-tRNA + 10 EF-Tu.GTP.leu1-tRNA + EF-Tu.GTP.leu2-tRNA + EF-Tu.GTP.leuU-tRNA + 17 EF-Tu.GTP.lys1-tRNA + 2 EF-Tu.GTP.met1-tRNA + 8 EF-Tu.GTP.phe1-tRNA + 5 EF-Tu.GTP.pro1-tRNA + 2 EF-Tu.GTP.proM-tRNA + 3 EF-Tu.GTP.ser1-tRNA + 5 EF-Tu.GTP.ser2-tRNA + 2 EF-Tu.GTP.serV-tRNA + 7 EF-Tu.GTP.thr1-tRNA + 3 EF-Tu.GTP.thr2-tRNA + EF-Tu.GTP.thr3-tRNA + 5 EF-Tu.GTP.val1-tRNA + 5 EF-Tu.GTP.val2-tRNA + 9 EF-Tu.GTP.val3-tRNA + 840 mg2 + rib_ini_b2417_1 -> rib_70_elo1_b2417_1_cplx. tl_elo_b2417_1_rib1, no gene assigned.
- 167 H2O + rib_70_elo1_b2417_1_cplx -> 167 EF-G.GDP + 167 EF-Tu.GDP + 6 ala1_tRNA + ala2_tRNA + 3 arg1_tRNA + 4 asn1_tRNA + 13 asp1_tRNA + fmet_tRNA + gln1_tRNA + 17 glu1_tRNA + 15 gly1_tRNA + glyT_tRNA + 334 H+ + 2 hisR_tRNA + 19 ile1_tRNA + 10 leu1_tRNA + leu2_tRNA + leuU_tRNA + 16 lys1_tRNA + 2 met1_tRNA + 840 mg2 + 8 phe1_tRNA + 334 Phosphate + 5 pro1_tRNA + 2 proM_tRNA + rib_70_elo2_b2417_1_cplx + 3 ser1_tRNA + 5 ser2_tRNA + 2 serV_tRNA + 7 thr1_tRNA + 3 thr2_tRNA + thr3_tRNA + 5 val1_tRNA + 5 val2_tRNA + 9 val3_tRNA. tl_elo_b2417_1_rib2, no gene assigned.
- 672 EF-G.GTP + 24 EF-Tu.GTP.ala1-tRNA + 4 EF-Tu.GTP.ala2-tRNA + 12 EF-Tu.GTP.arg1-tRNA + 16 EF-Tu.GTP.asn1-tRNA + 52 EF-Tu.GTP.asp1-tRNA + 4 EF-Tu.GTP.gln1-tRNA + 68 EF-Tu.GTP.glu1-tRNA + 60 EF-Tu.GTP.gly1-tRNA + 4 EF-Tu.GTP.glyT-tRNA + 8 EF-Tu.GTP.hisR-tRNA + 76 EF-Tu.GTP.ile1-tRNA + 40 EF-Tu.GTP.leu1-tRNA + 4 EF-Tu.GTP.leu2-tRNA + 4 EF-Tu.GTP.leuU-tRNA + 68 EF-Tu.GTP.lys1-tRNA + 8 EF-Tu.GTP.met1-tRNA + 32 EF-Tu.GTP.phe1-tRNA + 20 EF-Tu.GTP.pro1-tRNA + 8 EF-Tu.GTP.proM-tRNA + 12 EF-Tu.GTP.ser1-tRNA + 20 EF-Tu.GTP.ser2-tRNA + 8 EF-Tu.GTP.serV-tRNA + 28 EF-Tu.GTP.thr1-tRNA + 12 EF-Tu.GTP.thr2-tRNA + 4 EF-Tu.GTP.thr3-tRNA + 20 EF-Tu.GTP.val1-tRNA + 20 EF-Tu.GTP.val2-tRNA + 36 EF-Tu.GTP.val3-tRNA + 3360 mg2 + rib_ini_b2417_4 -> rib_70_elo1_b2417_4_cplx. tl_elo_b2417_4_rib1, no gene assigned.
- 668 H2O + rib_70_elo1_b2417_4_cplx -> 668 EF-G.GDP + 668 EF-Tu.GDP + 24 ala1_tRNA + 4 ala2_tRNA + 12 arg1_tRNA + 16 asn1_tRNA + 52 asp1_tRNA + 4 fmet_tRNA + 4 gln1_tRNA + 68 glu1_tRNA + 60 gly1_tRNA + 4 glyT_tRNA + 1336 H+ + 8 hisR_tRNA + 76 ile1_tRNA + 40 leu1_tRNA + 4 leu2_tRNA + 4 leuU_tRNA + 64 lys1_tRNA + 8 met1_tRNA + 3360 mg2 + 32 phe1_tRNA + 1336 Phosphate + 20 pro1_tRNA + 8 proM_tRNA + rib_70_elo2_b2417_4_cplx + 12 ser1_tRNA + 20 ser2_tRNA + 8 serV_tRNA + 28 thr1_tRNA + 12 thr2_tRNA + 4 thr3_tRNA + 20 val1_tRNA + 20 val2_tRNA + 36 val3_tRNA. tl_elo_b2417_4_rib2, no gene assigned.
- 1512 EF-G.GTP + 54 EF-Tu.GTP.ala1-tRNA + 9 EF-Tu.GTP.ala2-tRNA + 27 EF-Tu.GTP.arg1-tRNA + 36 EF-Tu.GTP.asn1-tRNA + 117 EF-Tu.GTP.asp1-tRNA + 9 EF-Tu.GTP.gln1-tRNA + 153 EF-Tu.GTP.glu1-tRNA + 135 EF-Tu.GTP.gly1-tRNA + 9 EF-Tu.GTP.glyT-tRNA + 18 EF-Tu.GTP.hisR-tRNA + 171 EF-Tu.GTP.ile1-tRNA + 90 EF-Tu.GTP.leu1-tRNA + 9 EF-Tu.GTP.leu2-tRNA + 9 EF-Tu.GTP.leuU-tRNA + 153 EF-Tu.GTP.lys1-tRNA + 18 EF-Tu.GTP.met1-tRNA + 72 EF-Tu.GTP.phe1-tRNA + 45 EF-Tu.GTP.pro1-tRNA + 18 EF-Tu.GTP.proM-tRNA + 27 EF-Tu.GTP.ser1-tRNA + 45 EF-Tu.GTP.ser2-tRNA + 18 EF-Tu.GTP.serV-tRNA + 63 EF-Tu.GTP.thr1-tRNA + 27 EF-Tu.GTP.thr2-tRNA + 9 EF-Tu.GTP.thr3-tRNA + 45 EF-Tu.GTP.val1-tRNA + 45 EF-Tu.GTP.val2-tRNA + 81 EF-Tu.GTP.val3-tRNA + 7560 mg2 + rib_ini_b2417_9 -> rib_70_elo1_b2417_9_cplx. tl_elo_b2417_9_rib1, no gene assigned.
- 1503 H2O + rib_70_elo1_b2417_9_cplx -> 1503 EF-G.GDP + 1503 EF-Tu.GDP + 54 ala1_tRNA + 9 ala2_tRNA + 27 arg1_tRNA + 36 asn1_tRNA + 117 asp1_tRNA + 9 fmet_tRNA + 9 gln1_tRNA + 153 glu1_tRNA + 135 gly1_tRNA + 9 glyT_tRNA + 3006 H+ + 18 hisR_tRNA + 171 ile1_tRNA + 90 leu1_tRNA + 9 leu2_tRNA + 9 leuU_tRNA + 144 lys1_tRNA + 18 met1_tRNA + 7560 mg2 + 72 phe1_tRNA + 3006 Phosphate + 45 pro1_tRNA + 18 proM_tRNA + rib_70_elo2_b2417_9_cplx + 27 ser1_tRNA + 45 ser2_tRNA + 18 serV_tRNA + 63 thr1_tRNA + 27 thr2_tRNA + 9 thr3_tRNA + 45 val1_tRNA + 45 val2_tRNA + 81 val3_tRNA. tl_elo_b2417_9_rib2, no gene assigned.
- 4512 EF-G.GTP + 304 EF-Tu.GTP.ala1-tRNA + 128 EF-Tu.GTP.ala2-tRNA + 160 EF-Tu.GTP.arg1-tRNA + 16 EF-Tu.GTP.argW-tRNA + 16 EF-Tu.GTP.argX-tRNA + 160 EF-Tu.GTP.asn1-tRNA + 304 EF-Tu.GTP.asp1-tRNA + 32 EF-Tu.GTP.cysT-tRNA + 176 EF-Tu.GTP.gln1-tRNA + 48 EF-Tu.GTP.gln2-tRNA + 208 EF-Tu.GTP.glu1-tRNA + 192 EF-Tu.GTP.gly1-tRNA + 48 EF-Tu.GTP.glyT-tRNA + 48 EF-Tu.GTP.glyU-tRNA + 80 EF-Tu.GTP.hisR-tRNA + 272 EF-Tu.GTP.ile1-tRNA + 224 EF-Tu.GTP.leu1-tRNA + 176 EF-Tu.GTP.leu2-tRNA + 112 EF-Tu.GTP.leuU-tRNA + 32 EF-Tu.GTP.leuW-tRNA + 48 EF-Tu.GTP.leuZ-tRNA + 192 EF-Tu.GTP.lys1-tRNA + 64 EF-Tu.GTP.met1-tRNA + 96 EF-Tu.GTP.phe1-tRNA + 112 EF-Tu.GTP.pro1-tRNA + 48 EF-Tu.GTP.pro2-tRNA + 32 EF-Tu.GTP.proL-tRNA + 32 EF-Tu.GTP.ser1-tRNA + 32 EF-Tu.GTP.ser3-tRNA + 32 EF-Tu.GTP.serT-tRNA + 224 EF-Tu.GTP.serV-tRNA + 112 EF-Tu.GTP.thr1-tRNA + 64 EF-Tu.GTP.thr2-tRNA + 64 EF-Tu.GTP.thr3-tRNA + 16 EF-Tu.GTP.thrU-tRNA + 48 EF-Tu.GTP.trpT-tRNA + 144 EF-Tu.GTP.tyr1-tRNA + 272 EF-Tu.GTP.val1-tRNA + 96 EF-Tu.GTP.val2-tRNA + 48 EF-Tu.GTP.val3-tRNA + 22560 mg2 + rib_ini_b2418_16 -> rib_70_elo1_b2418_16_cplx. tl_elo_b2418_16_rib1, no gene assigned.
- 4496 H2O + rib_70_elo1_b2418_16_cplx -> 4496 EF-G.GDP + 4496 EF-Tu.GDP + 288 ala1_tRNA + 128 ala2_tRNA + 160 arg1_tRNA + 16 argW_tRNA + 16 argX_tRNA + 160 asn1_tRNA + 304 asp1_tRNA + 32 cysT_tRNA + 16 fmet_tRNA + 176 gln1_tRNA + 48 gln2_tRNA + 208 glu1_tRNA + 192 gly1_tRNA + 48 glyT_tRNA + 48 glyU_tRNA + 8992 H+ + 80 hisR_tRNA + 272 ile1_tRNA + 224 leu1_tRNA + 176 leu2_tRNA + 112 leuU_tRNA + 32 leuW_tRNA + 48 leuZ_tRNA + 192 lys1_tRNA + 64 met1_tRNA + 22560 mg2 + 96 phe1_tRNA + 8992 Phosphate + 112 pro1_tRNA + 48 pro2_tRNA + 32 proL_tRNA + rib_70_elo2_b2418_16_cplx + 32 ser1_tRNA + 32 ser3_tRNA + 32 serT_tRNA + 224 serV_tRNA + 112 thr1_tRNA + 64 thr2_tRNA + 64 thr3_tRNA + 16 thrU_tRNA + 48 trpT_tRNA + 144 tyr1_tRNA + 272 val1_tRNA + 96 val2_tRNA + 48 val3_tRNA. tl_elo_b2418_16_rib2, no gene assigned.
- 282 EF-G.GTP + 19 EF-Tu.GTP.ala1-tRNA + 8 EF-Tu.GTP.ala2-tRNA + 10 EF-Tu.GTP.arg1-tRNA + EF-Tu.GTP.argW-tRNA + EF-Tu.GTP.argX-tRNA + 10 EF-Tu.GTP.asn1-tRNA + 19 EF-Tu.GTP.asp1-tRNA + 2 EF-Tu.GTP.cysT-tRNA + 11 EF-Tu.GTP.gln1-tRNA + 3 EF-Tu.GTP.gln2-tRNA + 13 EF-Tu.GTP.glu1-tRNA + 12 EF-Tu.GTP.gly1-tRNA + 3 EF-Tu.GTP.glyT-tRNA + 3 EF-Tu.GTP.glyU-tRNA + 5 EF-Tu.GTP.hisR-tRNA + 17 EF-Tu.GTP.ile1-tRNA + 14 EF-Tu.GTP.leu1-tRNA + 11 EF-Tu.GTP.leu2-tRNA + 7 EF-Tu.GTP.leuU-tRNA + 2 EF-Tu.GTP.leuW-tRNA + 3 EF-Tu.GTP.leuZ-tRNA + 12 EF-Tu.GTP.lys1-tRNA + 4 EF-Tu.GTP.met1-tRNA + 6 EF-Tu.GTP.phe1-tRNA + 7 EF-Tu.GTP.pro1-tRNA + 3 EF-Tu.GTP.pro2-tRNA + 2 EF-Tu.GTP.proL-tRNA + 2 EF-Tu.GTP.ser1-tRNA + 2 EF-Tu.GTP.ser3-tRNA + 2 EF-Tu.GTP.serT-tRNA + 14 EF-Tu.GTP.serV-tRNA + 7 EF-Tu.GTP.thr1-tRNA + 4 EF-Tu.GTP.thr2-tRNA + 4 EF-Tu.GTP.thr3-tRNA + EF-Tu.GTP.thrU-tRNA + 3 EF-Tu.GTP.trpT-tRNA + 9 EF-Tu.GTP.tyr1-tRNA + 17 EF-Tu.GTP.val1-tRNA + 6 EF-Tu.GTP.val2-tRNA + 3 EF-Tu.GTP.val3-tRNA + 1410 mg2 + rib_ini_b2418_1 -> rib_70_elo1_b2418_1_cplx. tl_elo_b2418_1_rib1, no gene assigned.
- 281 H2O + rib_70_elo1_b2418_1_cplx -> 281 EF-G.GDP + 281 EF-Tu.GDP + 18 ala1_tRNA + 8 ala2_tRNA + 10 arg1_tRNA + argW_tRNA + argX_tRNA + 10 asn1_tRNA + 19 asp1_tRNA + 2 cysT_tRNA + fmet_tRNA + 11 gln1_tRNA + 3 gln2_tRNA + 13 glu1_tRNA + 12 gly1_tRNA + 3 glyT_tRNA + 3 glyU_tRNA + 562 H+ + 5 hisR_tRNA + 17 ile1_tRNA + 14 leu1_tRNA + 11 leu2_tRNA + 7 leuU_tRNA + 2 leuW_tRNA + 3 leuZ_tRNA + 12 lys1_tRNA + 4 met1_tRNA + 1410 mg2 + 6 phe1_tRNA + 562 Phosphate + 7 pro1_tRNA + 3 pro2_tRNA + 2 proL_tRNA + rib_70_elo2_b2418_1_cplx + 2 ser1_tRNA + 2 ser3_tRNA + 2 serT_tRNA + 14 serV_tRNA + 7 thr1_tRNA + 4 thr2_tRNA + 4 thr3_tRNA + thrU_tRNA + 3 trpT_tRNA + 9 tyr1_tRNA + 17 val1_tRNA + 6 val2_tRNA + 3 val3_tRNA. tl_elo_b2418_1_rib2, no gene assigned.
- 2256 EF-G.GTP + 152 EF-Tu.GTP.ala1-tRNA + 64 EF-Tu.GTP.ala2-tRNA + 80 EF-Tu.GTP.arg1-tRNA + 8 EF-Tu.GTP.argW-tRNA + 8 EF-Tu.GTP.argX-tRNA + 80 EF-Tu.GTP.asn1-tRNA + 152 EF-Tu.GTP.asp1-tRNA + 16 EF-Tu.GTP.cysT-tRNA + 88 EF-Tu.GTP.gln1-tRNA + 24 EF-Tu.GTP.gln2-tRNA + 104 EF-Tu.GTP.glu1-tRNA + 96 EF-Tu.GTP.gly1-tRNA + 24 EF-Tu.GTP.glyT-tRNA + 24 EF-Tu.GTP.glyU-tRNA + 40 EF-Tu.GTP.hisR-tRNA + 136 EF-Tu.GTP.ile1-tRNA + 112 EF-Tu.GTP.leu1-tRNA + 88 EF-Tu.GTP.leu2-tRNA + 56 EF-Tu.GTP.leuU-tRNA + 16 EF-Tu.GTP.leuW-tRNA + 24 EF-Tu.GTP.leuZ-tRNA + 96 EF-Tu.GTP.lys1-tRNA + 32 EF-Tu.GTP.met1-tRNA + 48 EF-Tu.GTP.phe1-tRNA + 56 EF-Tu.GTP.pro1-tRNA + 24 EF-Tu.GTP.pro2-tRNA + 16 EF-Tu.GTP.proL-tRNA + 16 EF-Tu.GTP.ser1-tRNA + 16 EF-Tu.GTP.ser3-tRNA + 16 EF-Tu.GTP.serT-tRNA + 112 EF-Tu.GTP.serV-tRNA + 56 EF-Tu.GTP.thr1-tRNA + 32 EF-Tu.GTP.thr2-tRNA + 32 EF-Tu.GTP.thr3-tRNA + 8 EF-Tu.GTP.thrU-tRNA + 24 EF-Tu.GTP.trpT-tRNA + 72 EF-Tu.GTP.tyr1-tRNA + 136 EF-Tu.GTP.val1-tRNA + 48 EF-Tu.GTP.val2-tRNA + 24 EF-Tu.GTP.val3-tRNA + 11280 mg2 + rib_ini_b2418_8 -> rib_70_elo1_b2418_8_cplx. tl_elo_b2418_8_rib1, no gene assigned.
- 2248 H2O + rib_70_elo1_b2418_8_cplx -> 2248 EF-G.GDP + 2248 EF-Tu.GDP + 144 ala1_tRNA + 64 ala2_tRNA + 80 arg1_tRNA + 8 argW_tRNA + 8 argX_tRNA + 80 asn1_tRNA + 152 asp1_tRNA + 16 cysT_tRNA + 8 fmet_tRNA + 88 gln1_tRNA + 24 gln2_tRNA + 104 glu1_tRNA + 96 gly1_tRNA + 24 glyT_tRNA + 24 glyU_tRNA + 4496 H+ + 40 hisR_tRNA + 136 ile1_tRNA + 112 leu1_tRNA + 88 leu2_tRNA + 56 leuU_tRNA + 16 leuW_tRNA + 24 leuZ_tRNA + 96 lys1_tRNA + 32 met1_tRNA + 11280 mg2 + 48 phe1_tRNA + 4496 Phosphate + 56 pro1_tRNA + 24 pro2_tRNA + 16 proL_tRNA + rib_70_elo2_b2418_8_cplx + 16 ser1_tRNA + 16 ser3_tRNA + 16 serT_tRNA + 112 serV_tRNA + 56 thr1_tRNA + 32 thr2_tRNA + 32 thr3_tRNA + 8 thrU_tRNA + 24 trpT_tRNA + 72 tyr1_tRNA + 136 val1_tRNA + 48 val2_tRNA + 24 val3_tRNA. tl_elo_b2418_8_rib2, no gene assigned.
- 5134 EF-G.GTP + 425 EF-Tu.GTP.ala1-tRNA + 51 EF-Tu.GTP.ala2-tRNA + 306 EF-Tu.GTP.arg1-tRNA + 34 EF-Tu.GTP.argX-tRNA + 221 EF-Tu.GTP.asn1-tRNA + 221 EF-Tu.GTP.asp1-tRNA + 34 EF-Tu.GTP.cysT-tRNA + 119 EF-Tu.GTP.gln1-tRNA + 68 EF-Tu.GTP.gln2-tRNA + 408 EF-Tu.GTP.glu1-tRNA + 374 EF-Tu.GTP.gly1-tRNA + 51 EF-Tu.GTP.glyT-tRNA + 170 EF-Tu.GTP.glyU-tRNA + 68 EF-Tu.GTP.hisR-tRNA + 289 EF-Tu.GTP.ile1-tRNA + 34 EF-Tu.GTP.ile2-tRNA + 255 EF-Tu.GTP.leu1-tRNA + 34 EF-Tu.GTP.leu2-tRNA + 68 EF-Tu.GTP.leuU-tRNA + 51 EF-Tu.GTP.leuZ-tRNA + 187 EF-Tu.GTP.lys1-tRNA + 204 EF-Tu.GTP.met1-tRNA + 119 EF-Tu.GTP.phe1-tRNA + 119 EF-Tu.GTP.pro1-tRNA + 68 EF-Tu.GTP.pro2-tRNA + 51 EF-Tu.GTP.proL-tRNA + 51 EF-Tu.GTP.ser1-tRNA + 34 EF-Tu.GTP.ser2-tRNA + 34 EF-Tu.GTP.ser3-tRNA + 17 EF-Tu.GTP.serT-tRNA + 153 EF-Tu.GTP.serV-tRNA + 187 EF-Tu.GTP.thr1-tRNA + 51 EF-Tu.GTP.thr2-tRNA + 51 EF-Tu.GTP.thr3-tRNA + 34 EF-Tu.GTP.thrU-tRNA + 51 EF-Tu.GTP.trpT-tRNA + 102 EF-Tu.GTP.tyr1-tRNA + 204 EF-Tu.GTP.val1-tRNA + 119 EF-Tu.GTP.val2-tRNA + 17 EF-Tu.GTP.val3-tRNA + 25670 mg2 + rib_ini_b2421_17 -> rib_70_elo1_b2421_17_cplx. tl_elo_b2421_17_rib1, no gene assigned.
- 5117 H2O + rib_70_elo1_b2421_17_cplx -> 5117 EF-G.GDP + 5117 EF-Tu.GDP + 425 ala1_tRNA + 51 ala2_tRNA + 306 arg1_tRNA + 34 argX_tRNA + 221 asn1_tRNA + 221 asp1_tRNA + 34 cysT_tRNA + 17 fmet_tRNA + 119 gln1_tRNA + 68 gln2_tRNA + 408 glu1_tRNA + 374 gly1_tRNA + 51 glyT_tRNA + 170 glyU_tRNA + 10234 H+ + 68 hisR_tRNA + 272 ile1_tRNA + 34 ile2_tRNA + 255 leu1_tRNA + 34 leu2_tRNA + 68 leuU_tRNA + 51 leuZ_tRNA + 187 lys1_tRNA + 204 met1_tRNA + 25670 mg2 + 119 phe1_tRNA + 10234 Phosphate + 119 pro1_tRNA + 68 pro2_tRNA + 51 proL_tRNA + rib_70_elo2_b2421_17_cplx + 51 ser1_tRNA + 34 ser2_tRNA + 34 ser3_tRNA + 17 serT_tRNA + 153 serV_tRNA + 187 thr1_tRNA + 51 thr2_tRNA + 51 thr3_tRNA + 34 thrU_tRNA + 51 trpT_tRNA + 102 tyr1_tRNA + 204 val1_tRNA + 119 val2_tRNA + 17 val3_tRNA. tl_elo_b2421_17_rib2, no gene assigned.
- 302 EF-G.GTP + 25 EF-Tu.GTP.ala1-tRNA + 3 EF-Tu.GTP.ala2-tRNA + 18 EF-Tu.GTP.arg1-tRNA + 2 EF-Tu.GTP.argX-tRNA + 13 EF-Tu.GTP.asn1-tRNA + 13 EF-Tu.GTP.asp1-tRNA + 2 EF-Tu.GTP.cysT-tRNA + 7 EF-Tu.GTP.gln1-tRNA + 4 EF-Tu.GTP.gln2-tRNA + 24 EF-Tu.GTP.glu1-tRNA + 22 EF-Tu.GTP.gly1-tRNA + 3 EF-Tu.GTP.glyT-tRNA + 10 EF-Tu.GTP.glyU-tRNA + 4 EF-Tu.GTP.hisR-tRNA + 17 EF-Tu.GTP.ile1-tRNA + 2 EF-Tu.GTP.ile2-tRNA + 15 EF-Tu.GTP.leu1-tRNA + 2 EF-Tu.GTP.leu2-tRNA + 4 EF-Tu.GTP.leuU-tRNA + 3 EF-Tu.GTP.leuZ-tRNA + 11 EF-Tu.GTP.lys1-tRNA + 12 EF-Tu.GTP.met1-tRNA + 7 EF-Tu.GTP.phe1-tRNA + 7 EF-Tu.GTP.pro1-tRNA + 4 EF-Tu.GTP.pro2-tRNA + 3 EF-Tu.GTP.proL-tRNA + 3 EF-Tu.GTP.ser1-tRNA + 2 EF-Tu.GTP.ser2-tRNA + 2 EF-Tu.GTP.ser3-tRNA + EF-Tu.GTP.serT-tRNA + 9 EF-Tu.GTP.serV-tRNA + 11 EF-Tu.GTP.thr1-tRNA + 3 EF-Tu.GTP.thr2-tRNA + 3 EF-Tu.GTP.thr3-tRNA + 2 EF-Tu.GTP.thrU-tRNA + 3 EF-Tu.GTP.trpT-tRNA + 6 EF-Tu.GTP.tyr1-tRNA + 12 EF-Tu.GTP.val1-tRNA + 7 EF-Tu.GTP.val2-tRNA + EF-Tu.GTP.val3-tRNA + 1510 mg2 + rib_ini_b2421_1 -> rib_70_elo1_b2421_1_cplx. tl_elo_b2421_1_rib1, no gene assigned.
- 301 H2O + rib_70_elo1_b2421_1_cplx -> 301 EF-G.GDP + 301 EF-Tu.GDP + 25 ala1_tRNA + 3 ala2_tRNA + 18 arg1_tRNA + 2 argX_tRNA + 13 asn1_tRNA + 13 asp1_tRNA + 2 cysT_tRNA + fmet_tRNA + 7 gln1_tRNA + 4 gln2_tRNA + 24 glu1_tRNA + 22 gly1_tRNA + 3 glyT_tRNA + 10 glyU_tRNA + 602 H+ + 4 hisR_tRNA + 16 ile1_tRNA + 2 ile2_tRNA + 15 leu1_tRNA + 2 leu2_tRNA + 4 leuU_tRNA + 3 leuZ_tRNA + 11 lys1_tRNA + 12 met1_tRNA + 1510 mg2 + 7 phe1_tRNA + 602 Phosphate + 7 pro1_tRNA + 4 pro2_tRNA + 3 proL_tRNA + rib_70_elo2_b2421_1_cplx + 3 ser1_tRNA + 2 ser2_tRNA + 2 ser3_tRNA + serT_tRNA + 9 serV_tRNA + 11 thr1_tRNA + 3 thr2_tRNA + 3 thr3_tRNA + 2 thrU_tRNA + 3 trpT_tRNA + 6 tyr1_tRNA + 12 val1_tRNA + 7 val2_tRNA + val3_tRNA. tl_elo_b2421_1_rib2, no gene assigned.
- 2416 EF-G.GTP + 200 EF-Tu.GTP.ala1-tRNA + 24 EF-Tu.GTP.ala2-tRNA + 144 EF-Tu.GTP.arg1-tRNA + 16 EF-Tu.GTP.argX-tRNA + 104 EF-Tu.GTP.asn1-tRNA + 104 EF-Tu.GTP.asp1-tRNA + 16 EF-Tu.GTP.cysT-tRNA + 56 EF-Tu.GTP.gln1-tRNA + 32 EF-Tu.GTP.gln2-tRNA + 192 EF-Tu.GTP.glu1-tRNA + 176 EF-Tu.GTP.gly1-tRNA + 24 EF-Tu.GTP.glyT-tRNA + 80 EF-Tu.GTP.glyU-tRNA + 32 EF-Tu.GTP.hisR-tRNA + 136 EF-Tu.GTP.ile1-tRNA + 16 EF-Tu.GTP.ile2-tRNA + 120 EF-Tu.GTP.leu1-tRNA + 16 EF-Tu.GTP.leu2-tRNA + 32 EF-Tu.GTP.leuU-tRNA + 24 EF-Tu.GTP.leuZ-tRNA + 88 EF-Tu.GTP.lys1-tRNA + 96 EF-Tu.GTP.met1-tRNA + 56 EF-Tu.GTP.phe1-tRNA + 56 EF-Tu.GTP.pro1-tRNA + 32 EF-Tu.GTP.pro2-tRNA + 24 EF-Tu.GTP.proL-tRNA + 24 EF-Tu.GTP.ser1-tRNA + 16 EF-Tu.GTP.ser2-tRNA + 16 EF-Tu.GTP.ser3-tRNA + 8 EF-Tu.GTP.serT-tRNA + 72 EF-Tu.GTP.serV-tRNA + 88 EF-Tu.GTP.thr1-tRNA + 24 EF-Tu.GTP.thr2-tRNA + 24 EF-Tu.GTP.thr3-tRNA + 16 EF-Tu.GTP.thrU-tRNA + 24 EF-Tu.GTP.trpT-tRNA + 48 EF-Tu.GTP.tyr1-tRNA + 96 EF-Tu.GTP.val1-tRNA + 56 EF-Tu.GTP.val2-tRNA + 8 EF-Tu.GTP.val3-tRNA + 12080 mg2 + rib_ini_b2421_8 -> rib_70_elo1_b2421_8_cplx. tl_elo_b2421_8_rib1, no gene assigned.
- 2408 H2O + rib_70_elo1_b2421_8_cplx -> 2408 EF-G.GDP + 2408 EF-Tu.GDP + 200 ala1_tRNA + 24 ala2_tRNA + 144 arg1_tRNA + 16 argX_tRNA + 104 asn1_tRNA + 104 asp1_tRNA + 16 cysT_tRNA + 8 fmet_tRNA + 56 gln1_tRNA + 32 gln2_tRNA + 192 glu1_tRNA + 176 gly1_tRNA + 24 glyT_tRNA + 80 glyU_tRNA + 4816 H+ + 32 hisR_tRNA + 128 ile1_tRNA + 16 ile2_tRNA + 120 leu1_tRNA + 16 leu2_tRNA + 32 leuU_tRNA + 24 leuZ_tRNA + 88 lys1_tRNA + 96 met1_tRNA + 12080 mg2 + 56 phe1_tRNA + 4816 Phosphate + 56 pro1_tRNA + 32 pro2_tRNA + 24 proL_tRNA + rib_70_elo2_b2421_8_cplx + 24 ser1_tRNA + 16 ser2_tRNA + 16 ser3_tRNA + 8 serT_tRNA + 72 serV_tRNA + 88 thr1_tRNA + 24 thr2_tRNA + 24 thr3_tRNA + 16 thrU_tRNA + 24 trpT_tRNA + 48 tyr1_tRNA + 96 val1_tRNA + 56 val2_tRNA + 8 val3_tRNA. tl_elo_b2421_8_rib2, no gene assigned.
- 3640 EF-G.GTP + 240 EF-Tu.GTP.ala1-tRNA + 80 EF-Tu.GTP.ala2-tRNA + 300 EF-Tu.GTP.arg1-tRNA + 10 EF-Tu.GTP.argX-tRNA + 80 EF-Tu.GTP.asn1-tRNA + 190 EF-Tu.GTP.asp1-tRNA + 180 EF-Tu.GTP.gln1-tRNA + 60 EF-Tu.GTP.gln2-tRNA + 240 EF-Tu.GTP.glu1-tRNA + 190 EF-Tu.GTP.gly1-tRNA + 10 EF-Tu.GTP.glyT-tRNA + 70 EF-Tu.GTP.glyU-tRNA + 140 EF-Tu.GTP.hisR-tRNA + 150 EF-Tu.GTP.ile1-tRNA + 280 EF-Tu.GTP.leu1-tRNA + 20 EF-Tu.GTP.leu2-tRNA + 90 EF-Tu.GTP.leuU-tRNA + 10 EF-Tu.GTP.leuW-tRNA + 20 EF-Tu.GTP.leuZ-tRNA + 110 EF-Tu.GTP.lys1-tRNA + 60 EF-Tu.GTP.met1-tRNA + 150 EF-Tu.GTP.phe1-tRNA + 160 EF-Tu.GTP.pro1-tRNA + 30 EF-Tu.GTP.pro2-tRNA + 30 EF-Tu.GTP.ser1-tRNA + 20 EF-Tu.GTP.ser3-tRNA + 20 EF-Tu.GTP.serT-tRNA + 90 EF-Tu.GTP.serV-tRNA + 120 EF-Tu.GTP.thr1-tRNA + 40 EF-Tu.GTP.thr3-tRNA + 20 EF-Tu.GTP.thrU-tRNA + 50 EF-Tu.GTP.trpT-tRNA + 70 EF-Tu.GTP.tyr1-tRNA + 230 EF-Tu.GTP.val1-tRNA + 40 EF-Tu.GTP.val2-tRNA + 40 EF-Tu.GTP.val3-tRNA + 18200 mg2 + rib_ini_b2422_10 -> rib_70_elo1_b2422_10_cplx. tl_elo_b2422_10_rib1, no gene assigned.
- 3630 H2O + rib_70_elo1_b2422_10_cplx -> 3630 EF-G.GDP + 3630 EF-Tu.GDP + 240 ala1_tRNA + 70 ala2_tRNA + 300 arg1_tRNA + 10 argX_tRNA + 80 asn1_tRNA + 190 asp1_tRNA + 10 fmet_tRNA + 180 gln1_tRNA + 60 gln2_tRNA + 240 glu1_tRNA + 190 gly1_tRNA + 10 glyT_tRNA + 70 glyU_tRNA + 7260 H+ + 140 hisR_tRNA + 150 ile1_tRNA + 280 leu1_tRNA + 20 leu2_tRNA + 90 leuU_tRNA + 10 leuW_tRNA + 20 leuZ_tRNA + 110 lys1_tRNA + 60 met1_tRNA + 18200 mg2 + 150 phe1_tRNA + 7260 Phosphate + 160 pro1_tRNA + 30 pro2_tRNA + rib_70_elo2_b2422_10_cplx + 30 ser1_tRNA + 20 ser3_tRNA + 20 serT_tRNA + 90 serV_tRNA + 120 thr1_tRNA + 40 thr3_tRNA + 20 thrU_tRNA + 50 trpT_tRNA + 70 tyr1_tRNA + 230 val1_tRNA + 40 val2_tRNA + 40 val3_tRNA. tl_elo_b2422_10_rib2, no gene assigned.
- 364 EF-G.GTP + 24 EF-Tu.GTP.ala1-tRNA + 8 EF-Tu.GTP.ala2-tRNA + 30 EF-Tu.GTP.arg1-tRNA + EF-Tu.GTP.argX-tRNA + 8 EF-Tu.GTP.asn1-tRNA + 19 EF-Tu.GTP.asp1-tRNA + 18 EF-Tu.GTP.gln1-tRNA + 6 EF-Tu.GTP.gln2-tRNA + 24 EF-Tu.GTP.glu1-tRNA + 19 EF-Tu.GTP.gly1-tRNA + EF-Tu.GTP.glyT-tRNA + 7 EF-Tu.GTP.glyU-tRNA + 14 EF-Tu.GTP.hisR-tRNA + 15 EF-Tu.GTP.ile1-tRNA + 28 EF-Tu.GTP.leu1-tRNA + 2 EF-Tu.GTP.leu2-tRNA + 9 EF-Tu.GTP.leuU-tRNA + EF-Tu.GTP.leuW-tRNA + 2 EF-Tu.GTP.leuZ-tRNA + 11 EF-Tu.GTP.lys1-tRNA + 6 EF-Tu.GTP.met1-tRNA + 15 EF-Tu.GTP.phe1-tRNA + 16 EF-Tu.GTP.pro1-tRNA + 3 EF-Tu.GTP.pro2-tRNA + 3 EF-Tu.GTP.ser1-tRNA + 2 EF-Tu.GTP.ser3-tRNA + 2 EF-Tu.GTP.serT-tRNA + 9 EF-Tu.GTP.serV-tRNA + 12 EF-Tu.GTP.thr1-tRNA + 4 EF-Tu.GTP.thr3-tRNA + 2 EF-Tu.GTP.thrU-tRNA + 5 EF-Tu.GTP.trpT-tRNA + 7 EF-Tu.GTP.tyr1-tRNA + 23 EF-Tu.GTP.val1-tRNA + 4 EF-Tu.GTP.val2-tRNA + 4 EF-Tu.GTP.val3-tRNA + 1820 mg2 + rib_ini_b2422_1 -> rib_70_elo1_b2422_1_cplx. tl_elo_b2422_1_rib1, no gene assigned.
- 363 H2O + rib_70_elo1_b2422_1_cplx -> 363 EF-G.GDP + 363 EF-Tu.GDP + 24 ala1_tRNA + 7 ala2_tRNA + 30 arg1_tRNA + argX_tRNA + 8 asn1_tRNA + 19 asp1_tRNA + fmet_tRNA + 18 gln1_tRNA + 6 gln2_tRNA + 24 glu1_tRNA + 19 gly1_tRNA + glyT_tRNA + 7 glyU_tRNA + 726 H+ + 14 hisR_tRNA + 15 ile1_tRNA + 28 leu1_tRNA + 2 leu2_tRNA + 9 leuU_tRNA + leuW_tRNA + 2 leuZ_tRNA + 11 lys1_tRNA + 6 met1_tRNA + 1820 mg2 + 15 phe1_tRNA + 726 Phosphate + 16 pro1_tRNA + 3 pro2_tRNA + rib_70_elo2_b2422_1_cplx + 3 ser1_tRNA + 2 ser3_tRNA + 2 serT_tRNA + 9 serV_tRNA + 12 thr1_tRNA + 4 thr3_tRNA + 2 thrU_tRNA + 5 trpT_tRNA + 7 tyr1_tRNA + 23 val1_tRNA + 4 val2_tRNA + 4 val3_tRNA. tl_elo_b2422_1_rib2, no gene assigned.
- 7644 EF-G.GTP + 504 EF-Tu.GTP.ala1-tRNA + 168 EF-Tu.GTP.ala2-tRNA + 630 EF-Tu.GTP.arg1-tRNA + 21 EF-Tu.GTP.argX-tRNA + 168 EF-Tu.GTP.asn1-tRNA + 399 EF-Tu.GTP.asp1-tRNA + 378 EF-Tu.GTP.gln1-tRNA + 126 EF-Tu.GTP.gln2-tRNA + 504 EF-Tu.GTP.glu1-tRNA + 399 EF-Tu.GTP.gly1-tRNA + 21 EF-Tu.GTP.glyT-tRNA + 147 EF-Tu.GTP.glyU-tRNA + 294 EF-Tu.GTP.hisR-tRNA + 315 EF-Tu.GTP.ile1-tRNA + 588 EF-Tu.GTP.leu1-tRNA + 42 EF-Tu.GTP.leu2-tRNA + 189 EF-Tu.GTP.leuU-tRNA + 21 EF-Tu.GTP.leuW-tRNA + 42 EF-Tu.GTP.leuZ-tRNA + 231 EF-Tu.GTP.lys1-tRNA + 126 EF-Tu.GTP.met1-tRNA + 315 EF-Tu.GTP.phe1-tRNA + 336 EF-Tu.GTP.pro1-tRNA + 63 EF-Tu.GTP.pro2-tRNA + 63 EF-Tu.GTP.ser1-tRNA + 42 EF-Tu.GTP.ser3-tRNA + 42 EF-Tu.GTP.serT-tRNA + 189 EF-Tu.GTP.serV-tRNA + 252 EF-Tu.GTP.thr1-tRNA + 84 EF-Tu.GTP.thr3-tRNA + 42 EF-Tu.GTP.thrU-tRNA + 105 EF-Tu.GTP.trpT-tRNA + 147 EF-Tu.GTP.tyr1-tRNA + 483 EF-Tu.GTP.val1-tRNA + 84 EF-Tu.GTP.val2-tRNA + 84 EF-Tu.GTP.val3-tRNA + 38220 mg2 + rib_ini_b2422_21 -> rib_70_elo1_b2422_21_cplx. tl_elo_b2422_21_rib1, no gene assigned.
- 7623 H2O + rib_70_elo1_b2422_21_cplx -> 7623 EF-G.GDP + 7623 EF-Tu.GDP + 504 ala1_tRNA + 147 ala2_tRNA + 630 arg1_tRNA + 21 argX_tRNA + 168 asn1_tRNA + 399 asp1_tRNA + 21 fmet_tRNA + 378 gln1_tRNA + 126 gln2_tRNA + 504 glu1_tRNA + 399 gly1_tRNA + 21 glyT_tRNA + 147 glyU_tRNA + 15246 H+ + 294 hisR_tRNA + 315 ile1_tRNA + 588 leu1_tRNA + 42 leu2_tRNA + 189 leuU_tRNA + 21 leuW_tRNA + 42 leuZ_tRNA + 231 lys1_tRNA + 126 met1_tRNA + 38220 mg2 + 315 phe1_tRNA + 15246 Phosphate + 336 pro1_tRNA + 63 pro2_tRNA + rib_70_elo2_b2422_21_cplx + 63 ser1_tRNA + 42 ser3_tRNA + 42 serT_tRNA + 189 serV_tRNA + 252 thr1_tRNA + 84 thr3_tRNA + 42 thrU_tRNA + 105 trpT_tRNA + 147 tyr1_tRNA + 483 val1_tRNA + 84 val2_tRNA + 84 val3_tRNA. tl_elo_b2422_21_rib2, no gene assigned.
- 4930 EF-G.GTP + 272 EF-Tu.GTP.ala1-tRNA + 119 EF-Tu.GTP.ala2-tRNA + 204 EF-Tu.GTP.arg1-tRNA + 170 EF-Tu.GTP.asn1-tRNA + 119 EF-Tu.GTP.asp1-tRNA + 17 EF-Tu.GTP.cysT-tRNA + 204 EF-Tu.GTP.gln1-tRNA + 34 EF-Tu.GTP.gln2-tRNA + 238 EF-Tu.GTP.glu1-tRNA + 289 EF-Tu.GTP.gly1-tRNA + 34 EF-Tu.GTP.glyT-tRNA + 34 EF-Tu.GTP.glyU-tRNA + 85 EF-Tu.GTP.hisR-tRNA + 340 EF-Tu.GTP.ile1-tRNA + 493 EF-Tu.GTP.leu1-tRNA + 102 EF-Tu.GTP.leu2-tRNA + 68 EF-Tu.GTP.leuU-tRNA + 17 EF-Tu.GTP.leuW-tRNA + 119 EF-Tu.GTP.leuZ-tRNA + 85 EF-Tu.GTP.lys1-tRNA + 187 EF-Tu.GTP.met1-tRNA + 272 EF-Tu.GTP.phe1-tRNA + 221 EF-Tu.GTP.pro1-tRNA + 17 EF-Tu.GTP.pro2-tRNA + 68 EF-Tu.GTP.ser1-tRNA + 17 EF-Tu.GTP.ser2-tRNA + 85 EF-Tu.GTP.ser3-tRNA + 68 EF-Tu.GTP.serV-tRNA + 119 EF-Tu.GTP.thr1-tRNA + 85 EF-Tu.GTP.thr3-tRNA + 17 EF-Tu.GTP.thrU-tRNA + 153 EF-Tu.GTP.trpT-tRNA + 102 EF-Tu.GTP.tyr1-tRNA + 340 EF-Tu.GTP.val1-tRNA + 51 EF-Tu.GTP.val2-tRNA + 85 EF-Tu.GTP.val3-tRNA + 24650 mg2 + rib_ini_b2423_17 -> rib_70_elo1_b2423_17_cplx. tl_elo_b2423_17_rib1, no gene assigned.
- 4913 H2O + rib_70_elo1_b2423_17_cplx -> 4913 EF-G.GDP + 4913 EF-Tu.GDP + 272 ala1_tRNA + 119 ala2_tRNA + 204 arg1_tRNA + 170 asn1_tRNA + 119 asp1_tRNA + 17 cysT_tRNA + 17 fmet_tRNA + 204 gln1_tRNA + 34 gln2_tRNA + 238 glu1_tRNA + 289 gly1_tRNA + 34 glyT_tRNA + 34 glyU_tRNA + 9826 H+ + 68 hisR_tRNA + 340 ile1_tRNA + 493 leu1_tRNA + 102 leu2_tRNA + 68 leuU_tRNA + 17 leuW_tRNA + 119 leuZ_tRNA + 85 lys1_tRNA + 187 met1_tRNA + 24650 mg2 + 272 phe1_tRNA + 9826 Phosphate + 221 pro1_tRNA + 17 pro2_tRNA + rib_70_elo2_b2423_17_cplx + 68 ser1_tRNA + 17 ser2_tRNA + 85 ser3_tRNA + 68 serV_tRNA + 119 thr1_tRNA + 85 thr3_tRNA + 17 thrU_tRNA + 153 trpT_tRNA + 102 tyr1_tRNA + 340 val1_tRNA + 51 val2_tRNA + 85 val3_tRNA. tl_elo_b2423_17_rib2, no gene assigned.
- 290 EF-G.GTP + 16 EF-Tu.GTP.ala1-tRNA + 7 EF-Tu.GTP.ala2-tRNA + 12 EF-Tu.GTP.arg1-tRNA + 10 EF-Tu.GTP.asn1-tRNA + 7 EF-Tu.GTP.asp1-tRNA + EF-Tu.GTP.cysT-tRNA + 12 EF-Tu.GTP.gln1-tRNA + 2 EF-Tu.GTP.gln2-tRNA + 14 EF-Tu.GTP.glu1-tRNA + 17 EF-Tu.GTP.gly1-tRNA + 2 EF-Tu.GTP.glyT-tRNA + 2 EF-Tu.GTP.glyU-tRNA + 5 EF-Tu.GTP.hisR-tRNA + 20 EF-Tu.GTP.ile1-tRNA + 29 EF-Tu.GTP.leu1-tRNA + 6 EF-Tu.GTP.leu2-tRNA + 4 EF-Tu.GTP.leuU-tRNA + EF-Tu.GTP.leuW-tRNA + 7 EF-Tu.GTP.leuZ-tRNA + 5 EF-Tu.GTP.lys1-tRNA + 11 EF-Tu.GTP.met1-tRNA + 16 EF-Tu.GTP.phe1-tRNA + 13 EF-Tu.GTP.pro1-tRNA + EF-Tu.GTP.pro2-tRNA + 4 EF-Tu.GTP.ser1-tRNA + EF-Tu.GTP.ser2-tRNA + 5 EF-Tu.GTP.ser3-tRNA + 4 EF-Tu.GTP.serV-tRNA + 7 EF-Tu.GTP.thr1-tRNA + 5 EF-Tu.GTP.thr3-tRNA + EF-Tu.GTP.thrU-tRNA + 9 EF-Tu.GTP.trpT-tRNA + 6 EF-Tu.GTP.tyr1-tRNA + 20 EF-Tu.GTP.val1-tRNA + 3 EF-Tu.GTP.val2-tRNA + 5 EF-Tu.GTP.val3-tRNA + 1450 mg2 + rib_ini_b2423_1 -> rib_70_elo1_b2423_1_cplx. tl_elo_b2423_1_rib1, no gene assigned.
- 289 H2O + rib_70_elo1_b2423_1_cplx -> 289 EF-G.GDP + 289 EF-Tu.GDP + 16 ala1_tRNA + 7 ala2_tRNA + 12 arg1_tRNA + 10 asn1_tRNA + 7 asp1_tRNA + cysT_tRNA + fmet_tRNA + 12 gln1_tRNA + 2 gln2_tRNA + 14 glu1_tRNA + 17 gly1_tRNA + 2 glyT_tRNA + 2 glyU_tRNA + 578 H+ + 4 hisR_tRNA + 20 ile1_tRNA + 29 leu1_tRNA + 6 leu2_tRNA + 4 leuU_tRNA + leuW_tRNA + 7 leuZ_tRNA + 5 lys1_tRNA + 11 met1_tRNA + 1450 mg2 + 16 phe1_tRNA + 578 Phosphate + 13 pro1_tRNA + pro2_tRNA + rib_70_elo2_b2423_1_cplx + 4 ser1_tRNA + ser2_tRNA + 5 ser3_tRNA + 4 serV_tRNA + 7 thr1_tRNA + 5 thr3_tRNA + thrU_tRNA + 9 trpT_tRNA + 6 tyr1_tRNA + 20 val1_tRNA + 3 val2_tRNA + 5 val3_tRNA. tl_elo_b2423_1_rib2, no gene assigned.
- 2320 EF-G.GTP + 128 EF-Tu.GTP.ala1-tRNA + 56 EF-Tu.GTP.ala2-tRNA + 96 EF-Tu.GTP.arg1-tRNA + 80 EF-Tu.GTP.asn1-tRNA + 56 EF-Tu.GTP.asp1-tRNA + 8 EF-Tu.GTP.cysT-tRNA + 96 EF-Tu.GTP.gln1-tRNA + 16 EF-Tu.GTP.gln2-tRNA + 112 EF-Tu.GTP.glu1-tRNA + 136 EF-Tu.GTP.gly1-tRNA + 16 EF-Tu.GTP.glyT-tRNA + 16 EF-Tu.GTP.glyU-tRNA + 40 EF-Tu.GTP.hisR-tRNA + 160 EF-Tu.GTP.ile1-tRNA + 232 EF-Tu.GTP.leu1-tRNA + 48 EF-Tu.GTP.leu2-tRNA + 32 EF-Tu.GTP.leuU-tRNA + 8 EF-Tu.GTP.leuW-tRNA + 56 EF-Tu.GTP.leuZ-tRNA + 40 EF-Tu.GTP.lys1-tRNA + 88 EF-Tu.GTP.met1-tRNA + 128 EF-Tu.GTP.phe1-tRNA + 104 EF-Tu.GTP.pro1-tRNA + 8 EF-Tu.GTP.pro2-tRNA + 32 EF-Tu.GTP.ser1-tRNA + 8 EF-Tu.GTP.ser2-tRNA + 40 EF-Tu.GTP.ser3-tRNA + 32 EF-Tu.GTP.serV-tRNA + 56 EF-Tu.GTP.thr1-tRNA + 40 EF-Tu.GTP.thr3-tRNA + 8 EF-Tu.GTP.thrU-tRNA + 72 EF-Tu.GTP.trpT-tRNA + 48 EF-Tu.GTP.tyr1-tRNA + 160 EF-Tu.GTP.val1-tRNA + 24 EF-Tu.GTP.val2-tRNA + 40 EF-Tu.GTP.val3-tRNA + 11600 mg2 + rib_ini_b2423_8 -> rib_70_elo1_b2423_8_cplx. tl_elo_b2423_8_rib1, no gene assigned.
- 2312 H2O + rib_70_elo1_b2423_8_cplx -> 2312 EF-G.GDP + 2312 EF-Tu.GDP + 128 ala1_tRNA + 56 ala2_tRNA + 96 arg1_tRNA + 80 asn1_tRNA + 56 asp1_tRNA + 8 cysT_tRNA + 8 fmet_tRNA + 96 gln1_tRNA + 16 gln2_tRNA + 112 glu1_tRNA + 136 gly1_tRNA + 16 glyT_tRNA + 16 glyU_tRNA + 4624 H+ + 32 hisR_tRNA + 160 ile1_tRNA + 232 leu1_tRNA + 48 leu2_tRNA + 32 leuU_tRNA + 8 leuW_tRNA + 56 leuZ_tRNA + 40 lys1_tRNA + 88 met1_tRNA + 11600 mg2 + 128 phe1_tRNA + 4624 Phosphate + 104 pro1_tRNA + 8 pro2_tRNA + rib_70_elo2_b2423_8_cplx + 32 ser1_tRNA + 8 ser2_tRNA + 40 ser3_tRNA + 32 serV_tRNA + 56 thr1_tRNA + 40 thr3_tRNA + 8 thrU_tRNA + 72 trpT_tRNA + 48 tyr1_tRNA + 160 val1_tRNA + 24 val2_tRNA + 40 val3_tRNA. tl_elo_b2423_8_rib2, no gene assigned.
- 4416 EF-G.GTP + 432 EF-Tu.GTP.ala1-tRNA + 96 EF-Tu.GTP.ala2-tRNA + 160 EF-Tu.GTP.arg1-tRNA + 16 EF-Tu.GTP.argU-tRNA + 16 EF-Tu.GTP.argX-tRNA + 80 EF-Tu.GTP.asn1-tRNA + 64 EF-Tu.GTP.asp1-tRNA + 32 EF-Tu.GTP.cysT-tRNA + 96 EF-Tu.GTP.gln1-tRNA + 32 EF-Tu.GTP.gln2-tRNA + 192 EF-Tu.GTP.glu1-tRNA + 240 EF-Tu.GTP.gly1-tRNA + 16 EF-Tu.GTP.glyT-tRNA + 16 EF-Tu.GTP.glyU-tRNA + 16 EF-Tu.GTP.hisR-tRNA + 224 EF-Tu.GTP.ile1-tRNA + 448 EF-Tu.GTP.leu1-tRNA + 16 EF-Tu.GTP.leu2-tRNA + 128 EF-Tu.GTP.leuU-tRNA + 16 EF-Tu.GTP.leuW-tRNA + 80 EF-Tu.GTP.leuZ-tRNA + 80 EF-Tu.GTP.lys1-tRNA + 96 EF-Tu.GTP.met1-tRNA + 336 EF-Tu.GTP.phe1-tRNA + 144 EF-Tu.GTP.pro1-tRNA + 16 EF-Tu.GTP.proL-tRNA + 32 EF-Tu.GTP.proM-tRNA + 64 EF-Tu.GTP.ser1-tRNA + 32 EF-Tu.GTP.ser2-tRNA + 96 EF-Tu.GTP.ser3-tRNA + 16 EF-Tu.GTP.serT-tRNA + 128 EF-Tu.GTP.serV-tRNA + 128 EF-Tu.GTP.thr1-tRNA + 16 EF-Tu.GTP.thr2-tRNA + 128 EF-Tu.GTP.thr3-tRNA + 16 EF-Tu.GTP.thrU-tRNA + 112 EF-Tu.GTP.trpT-tRNA + 112 EF-Tu.GTP.tyr1-tRNA + 368 EF-Tu.GTP.val1-tRNA + 64 EF-Tu.GTP.val2-tRNA + 16 EF-Tu.GTP.val3-tRNA + 22080 mg2 + rib_ini_b2424_16 -> rib_70_elo1_b2424_16_cplx. tl_elo_b2424_16_rib1, no gene assigned.
- 4400 H2O + rib_70_elo1_b2424_16_cplx -> 4400 EF-G.GDP + 4400 EF-Tu.GDP + 432 ala1_tRNA + 96 ala2_tRNA + 160 arg1_tRNA + 16 argU_tRNA + 16 argX_tRNA + 80 asn1_tRNA + 64 asp1_tRNA + 32 cysT_tRNA + 16 fmet_tRNA + 96 gln1_tRNA + 32 gln2_tRNA + 192 glu1_tRNA + 240 gly1_tRNA + 16 glyT_tRNA + 16 glyU_tRNA + 8800 H+ + 224 ile1_tRNA + 448 leu1_tRNA + 16 leu2_tRNA + 128 leuU_tRNA + 16 leuW_tRNA + 80 leuZ_tRNA + 80 lys1_tRNA + 96 met1_tRNA + 22080 mg2 + 336 phe1_tRNA + 8800 Phosphate + 144 pro1_tRNA + 16 proL_tRNA + 32 proM_tRNA + rib_70_elo2_b2424_16_cplx + 64 ser1_tRNA + 32 ser2_tRNA + 96 ser3_tRNA + 16 serT_tRNA + 128 serV_tRNA + 128 thr1_tRNA + 16 thr2_tRNA + 128 thr3_tRNA + 16 thrU_tRNA + 112 trpT_tRNA + 112 tyr1_tRNA + 368 val1_tRNA + 64 val2_tRNA + 16 val3_tRNA. tl_elo_b2424_16_rib2, no gene assigned.